Propanoate metabolism in Cutibacterium acnes HL087PA3
Subsystem of AGORA2 Cutibacterium acnes HL087PA3, a genome-scale metabolic model of Cutibacterium acnes HL087PA3, version 2.01. It holds 11 reactions and 18 genes.

- 2-Hydroxybutyrate + NAD+ ⇌ 2-Oxobutanoate + H+ + NADH in the cytosol. 2-Hydroxybutyrate:NAD+ Oxidoreductase (EC 1.1.1.27), encoded by HMPREF9581_RS04705 or HMPREF9581_RS01530 or HMPREF9581_RS09440 or WP_002515491.1.
- Acetoacetate + ATP + CoA → Acetoacetyl-CoA + AMP + Diphosphate in the cytosol. Acetoacetyl Coenzyme A:Acetate Coa-Transferase (EC 6.2.1.16), encoded by (HMPREF9581_RS03780 or HMPREF9581_RS06790 or HMPREF9581_RS10040) and unknown gene.
- ATP + H+ + Isobutyrate, 2-Methylpropanoate ⇌ 2-Methylpropanoyl phosphate + ADP in the cytosol. ATP:branched-chain-fatty-acid 1-phosphotransferase, encoded by WP_002514581.1.
- Succinyl-CoA ⇌ (R)-methylmalonyl-CoA(5-) in the cytosol. Methylmalonyl-CoA mutase (EC 5.4.99.2), encoded by WP_002515157.1 or HMPREF9581_RS00220.
- (R)-methylmalonyl-CoA(5-) ⇌ (S)-methylmalonyl-CoA(5-) in the cytosol. methylmalonyl-CoA epimerase (EC 5.1.99.1), encoded by WP_002513611.1.
- (S)-methylmalonyl-CoA(5-) + Pyruvate ⇌ Oxaloacetate + Propanoyl-CoA in the cytosol. S 2 Methyl 3 oxopropanoyl CoA pyruvate carboxyltransferase, encoded by WP_002517819.1 or HMPREF9581_RS02055.
- Malonyl-CoA + Pyruvate ⇌ Acetyl-CoA + Oxaloacetate in the cytosol. Malonyl CoA pyruvate carboxytransferase, encoded by WP_002517819.1 or HMPREF9581_RS02055.
- phosphate + Propanoyl-CoA → CoA + Propanoyl phosphate in the cytosol. Phosphate acetyltransferase (EC 2.3.1.8), no gene assigned.
- ADP + Propanoyl phosphate ⇌ ATP + Propionate in the cytosol. Propionate kinase (EC 2.7.2.1), no gene assigned.
- ATP + CoA + Propionate → ADP + phosphate + Propanoyl-CoA in the cytosol. Acetate Coenzyme A Ligase (ADP-Forming) (EC 6.2.1.13), encoded by unknown gene and (HMPREF9581_RS01635 or HMPREF9581_RS13005 or HMPREF9581_RS01640).
- CoA + 3-oxopropanoate + NADP+ ⇌ H+ + Malonyl-CoA + NADPH in the cytosol. 3-Oxopropanoate:NADP+ oxidoreductase (decarboxylating, CoA-acetylating), encoded by WP_002517116.1 or HMPREF9581_RS07995.